Transport in Homo sapiens (part 95 of 100)
Subsystem of EC_HMR (SysBioChalmers/EnzymeConstrained_humanModels), a genome-scale metabolic model of Homo sapiens. It holds 22879 reactions.
The model file names no subsystems; reactions are grouped by the subsystem or pathway that their identifiers have in BiGG, VMH, KEGG or MetaCyc, so a group may be only a fragment of its pathway.

- 2.04248e-05 prot_P22079 [peroxisome] + pmet_HMR_2061_REV [cytosol] → 2-hydroxyestrone [cytosol] + H2O2 [cytosol]. (reversible) (No4), no gene assigned.
- 2.04248e-05 prot_P11678 [peroxisome] + pmet_HMR_2061_REV [cytosol] → 2-hydroxyestrone [cytosol] + H2O2 [cytosol]. (reversible) (No5), no gene assigned.
- 8.68056e-07 prot_P05164 [peroxisome] + pmet_HMR_2062_REV [lysosome] → 2-hydroxyestrone [lysosome] + H2O2 [lysosome]. (reversible) (No1), no gene assigned.
- 8.02826e-06 prot_P07202 [peroxisome] + pmet_HMR_2062_REV [lysosome] → 2-hydroxyestrone [lysosome] + H2O2 [lysosome]. (reversible) (No2), no gene assigned.
- 7.03235e-07 prot_P30041 [peroxisome] + pmet_HMR_2062_REV [lysosome] → 2-hydroxyestrone [lysosome] + H2O2 [lysosome]. (reversible) (No3), no gene assigned.
- 2.04248e-05 prot_P22079 [peroxisome] + pmet_HMR_2062_REV [lysosome] → 2-hydroxyestrone [lysosome] + H2O2 [lysosome]. (reversible) (No4), no gene assigned.
- 2.04248e-05 prot_P11678 [peroxisome] + pmet_HMR_2062_REV [lysosome] → 2-hydroxyestrone [lysosome] + H2O2 [lysosome]. (reversible) (No5), no gene assigned.
- 8.68056e-07 prot_P05164 [peroxisome] + pmet_HMR_2063_REV [endoplasmic reticulum] → 2-hydroxyestrone [endoplasmic reticulum] + H2O2 [endoplasmic reticulum]. (reversible) (No1), no gene assigned.
- 8.02826e-06 prot_P07202 [peroxisome] + pmet_HMR_2063_REV [endoplasmic reticulum] → 2-hydroxyestrone [endoplasmic reticulum] + H2O2 [endoplasmic reticulum]. (reversible) (No2), no gene assigned.
- 7.03235e-07 prot_P30041 [peroxisome] + pmet_HMR_2063_REV [endoplasmic reticulum] → 2-hydroxyestrone [endoplasmic reticulum] + H2O2 [endoplasmic reticulum]. (reversible) (No3), no gene assigned.
- 2.04248e-05 prot_P22079 [peroxisome] + pmet_HMR_2063_REV [endoplasmic reticulum] → 2-hydroxyestrone [endoplasmic reticulum] + H2O2 [endoplasmic reticulum]. (reversible) (No4), no gene assigned.
- 2.04248e-05 prot_P11678 [peroxisome] + pmet_HMR_2063_REV [endoplasmic reticulum] → 2-hydroxyestrone [endoplasmic reticulum] + H2O2 [endoplasmic reticulum]. (reversible) (No5), no gene assigned.
- 2.89352e-08 prot_P10620 [peroxisome] + pmet_HMR_2068_REV [cytosol] → 2-hydroxyestrone-1-S-glutathione [cytosol]. (reversible) (No1), no gene assigned.
- 0.000479837 prot_Q9H4Y5 [peroxisome] + pmet_HMR_2068_REV [cytosol] → 2-hydroxyestrone-1-S-glutathione [cytosol]. (reversible) (No2), no gene assigned.
- 2.89352e-08 prot_P09211 [peroxisome] + pmet_HMR_2068_REV [cytosol] → 2-hydroxyestrone-1-S-glutathione [cytosol]. (reversible) (No3), no gene assigned.
- 2.89352e-08 prot_Q99735 [peroxisome] + pmet_HMR_2068_REV [cytosol] → 2-hydroxyestrone-1-S-glutathione [cytosol]. (reversible) (No4), no gene assigned.
- 2.89352e-08 prot_P0CG30 [peroxisome] + pmet_HMR_2068_REV [cytosol] → 2-hydroxyestrone-1-S-glutathione [cytosol]. (reversible) (No5), no gene assigned.
- 2.89352e-08 prot_O43708 [peroxisome] + pmet_HMR_2068_REV [cytosol] → 2-hydroxyestrone-1-S-glutathione [cytosol]. (reversible) (No6), no gene assigned.
- 2.89352e-08 prot_P09488 [peroxisome] + pmet_HMR_2068_REV [cytosol] → 2-hydroxyestrone-1-S-glutathione [cytosol]. (reversible) (No7), no gene assigned.
- 2.89352e-08 prot_P46439 [peroxisome] + pmet_HMR_2068_REV [cytosol] → 2-hydroxyestrone-1-S-glutathione [cytosol]. (reversible) (No8), no gene assigned.
- 2.89352e-08 prot_P21266 [peroxisome] + pmet_HMR_2068_REV [cytosol] → 2-hydroxyestrone-1-S-glutathione [cytosol]. (reversible) (No9), no gene assigned.
- 2.89352e-08 prot_O14880 [peroxisome] + pmet_HMR_2068_REV [cytosol] → 2-hydroxyestrone-1-S-glutathione [cytosol]. (reversible) (No10), no gene assigned.
- 0.000479837 prot_P78417 [peroxisome] + pmet_HMR_2068_REV [cytosol] → 2-hydroxyestrone-1-S-glutathione [cytosol]. (reversible) (No11), no gene assigned.
- 2.89352e-08 prot_O60760 [peroxisome] + pmet_HMR_2068_REV [cytosol] → 2-hydroxyestrone-1-S-glutathione [cytosol]. (reversible) (No12), no gene assigned.
- 2.89352e-08 prot_Q03013 [peroxisome] + pmet_HMR_2068_REV [cytosol] → 2-hydroxyestrone-1-S-glutathione [cytosol]. (reversible) (No13), no gene assigned.
- 2.89352e-08 prot_O15217 [peroxisome] + pmet_HMR_2068_REV [cytosol] → 2-hydroxyestrone-1-S-glutathione [cytosol]. (reversible) (No14), no gene assigned.
- 2.89352e-08 prot_Q16772 [peroxisome] + pmet_HMR_2068_REV [cytosol] → 2-hydroxyestrone-1-S-glutathione [cytosol]. (reversible) (No15), no gene assigned.
- 2.89352e-08 prot_Q7RTV2 [peroxisome] + pmet_HMR_2068_REV [cytosol] → 2-hydroxyestrone-1-S-glutathione [cytosol]. (reversible) (No16), no gene assigned.
- 2.89352e-08 prot_Q9Y2Q3 [peroxisome] + pmet_HMR_2068_REV [cytosol] → 2-hydroxyestrone-1-S-glutathione [cytosol]. (reversible) (No17), no gene assigned.
- 2.89352e-08 prot_P28161 [peroxisome] + pmet_HMR_2068_REV [cytosol] → 2-hydroxyestrone-1-S-glutathione [cytosol]. (reversible) (No18), no gene assigned.
- 2.89352e-08 prot_P08263 [peroxisome] + pmet_HMR_2068_REV [cytosol] → 2-hydroxyestrone-1-S-glutathione [cytosol]. (reversible) (No19), no gene assigned.
- 2.89352e-08 prot_P09210 [peroxisome] + pmet_HMR_2068_REV [cytosol] → 2-hydroxyestrone-1-S-glutathione [cytosol]. (reversible) (No20), no gene assigned.
- 2.89352e-08 prot_P10620 [peroxisome] + pmet_HMR_2069_REV [mitochondria] → 2-hydroxyestrone-1-S-glutathione [mitochondria]. (reversible) (No1), no gene assigned.
- 0.000479837 prot_Q9H4Y5 [peroxisome] + pmet_HMR_2069_REV [mitochondria] → 2-hydroxyestrone-1-S-glutathione [mitochondria]. (reversible) (No2), no gene assigned.
- 2.89352e-08 prot_P09211 [peroxisome] + pmet_HMR_2069_REV [mitochondria] → 2-hydroxyestrone-1-S-glutathione [mitochondria]. (reversible) (No3), no gene assigned.
- 2.89352e-08 prot_Q99735 [peroxisome] + pmet_HMR_2069_REV [mitochondria] → 2-hydroxyestrone-1-S-glutathione [mitochondria]. (reversible) (No4), no gene assigned.
- 2.89352e-08 prot_P0CG30 [peroxisome] + pmet_HMR_2069_REV [mitochondria] → 2-hydroxyestrone-1-S-glutathione [mitochondria]. (reversible) (No5), no gene assigned.
- 2.89352e-08 prot_O43708 [peroxisome] + pmet_HMR_2069_REV [mitochondria] → 2-hydroxyestrone-1-S-glutathione [mitochondria]. (reversible) (No6), no gene assigned.
- 2.89352e-08 prot_P09488 [peroxisome] + pmet_HMR_2069_REV [mitochondria] → 2-hydroxyestrone-1-S-glutathione [mitochondria]. (reversible) (No7), no gene assigned.
- 2.89352e-08 prot_P46439 [peroxisome] + pmet_HMR_2069_REV [mitochondria] → 2-hydroxyestrone-1-S-glutathione [mitochondria]. (reversible) (No8), no gene assigned.
- 2.89352e-08 prot_P21266 [peroxisome] + pmet_HMR_2069_REV [mitochondria] → 2-hydroxyestrone-1-S-glutathione [mitochondria]. (reversible) (No9), no gene assigned.
- 2.89352e-08 prot_O14880 [peroxisome] + pmet_HMR_2069_REV [mitochondria] → 2-hydroxyestrone-1-S-glutathione [mitochondria]. (reversible) (No10), no gene assigned.
- 0.000479837 prot_P78417 [peroxisome] + pmet_HMR_2069_REV [mitochondria] → 2-hydroxyestrone-1-S-glutathione [mitochondria]. (reversible) (No11), no gene assigned.
- 2.89352e-08 prot_O60760 [peroxisome] + pmet_HMR_2069_REV [mitochondria] → 2-hydroxyestrone-1-S-glutathione [mitochondria]. (reversible) (No12), no gene assigned.
- 2.89352e-08 prot_Q03013 [peroxisome] + pmet_HMR_2069_REV [mitochondria] → 2-hydroxyestrone-1-S-glutathione [mitochondria]. (reversible) (No13), no gene assigned.
- 2.89352e-08 prot_O15217 [peroxisome] + pmet_HMR_2069_REV [mitochondria] → 2-hydroxyestrone-1-S-glutathione [mitochondria]. (reversible) (No14), no gene assigned.
- 2.89352e-08 prot_Q16772 [peroxisome] + pmet_HMR_2069_REV [mitochondria] → 2-hydroxyestrone-1-S-glutathione [mitochondria]. (reversible) (No15), no gene assigned.
- 2.89352e-08 prot_Q7RTV2 [peroxisome] + pmet_HMR_2069_REV [mitochondria] → 2-hydroxyestrone-1-S-glutathione [mitochondria]. (reversible) (No16), no gene assigned.
- 2.89352e-08 prot_Q9Y2Q3 [peroxisome] + pmet_HMR_2069_REV [mitochondria] → 2-hydroxyestrone-1-S-glutathione [mitochondria]. (reversible) (No17), no gene assigned.
- 2.89352e-08 prot_P28161 [peroxisome] + pmet_HMR_2069_REV [mitochondria] → 2-hydroxyestrone-1-S-glutathione [mitochondria]. (reversible) (No18), no gene assigned.
- 2.89352e-08 prot_P08263 [peroxisome] + pmet_HMR_2069_REV [mitochondria] → 2-hydroxyestrone-1-S-glutathione [mitochondria]. (reversible) (No19), no gene assigned.
- 2.89352e-08 prot_P09210 [peroxisome] + pmet_HMR_2069_REV [mitochondria] → 2-hydroxyestrone-1-S-glutathione [mitochondria]. (reversible) (No20), no gene assigned.
- 2.89352e-08 prot_P10620 [peroxisome] + pmet_HMR_2070_REV [endoplasmic reticulum] → 2-hydroxyestrone-1-S-glutathione [endoplasmic reticulum]. (reversible) (No1), no gene assigned.
- 0.000479837 prot_Q9H4Y5 [peroxisome] + pmet_HMR_2070_REV [endoplasmic reticulum] → 2-hydroxyestrone-1-S-glutathione [endoplasmic reticulum]. (reversible) (No2), no gene assigned.
- 2.89352e-08 prot_P09211 [peroxisome] + pmet_HMR_2070_REV [endoplasmic reticulum] → 2-hydroxyestrone-1-S-glutathione [endoplasmic reticulum]. (reversible) (No3), no gene assigned.
- 2.89352e-08 prot_Q99735 [peroxisome] + pmet_HMR_2070_REV [endoplasmic reticulum] → 2-hydroxyestrone-1-S-glutathione [endoplasmic reticulum]. (reversible) (No4), no gene assigned.
- 2.89352e-08 prot_P0CG30 [peroxisome] + pmet_HMR_2070_REV [endoplasmic reticulum] → 2-hydroxyestrone-1-S-glutathione [endoplasmic reticulum]. (reversible) (No5), no gene assigned.
- 2.89352e-08 prot_O43708 [peroxisome] + pmet_HMR_2070_REV [endoplasmic reticulum] → 2-hydroxyestrone-1-S-glutathione [endoplasmic reticulum]. (reversible) (No6), no gene assigned.
- 2.89352e-08 prot_P09488 [peroxisome] + pmet_HMR_2070_REV [endoplasmic reticulum] → 2-hydroxyestrone-1-S-glutathione [endoplasmic reticulum]. (reversible) (No7), no gene assigned.
- 2.89352e-08 prot_P46439 [peroxisome] + pmet_HMR_2070_REV [endoplasmic reticulum] → 2-hydroxyestrone-1-S-glutathione [endoplasmic reticulum]. (reversible) (No8), no gene assigned.
- 2.89352e-08 prot_P21266 [peroxisome] + pmet_HMR_2070_REV [endoplasmic reticulum] → 2-hydroxyestrone-1-S-glutathione [endoplasmic reticulum]. (reversible) (No9), no gene assigned.
- 2.89352e-08 prot_O14880 [peroxisome] + pmet_HMR_2070_REV [endoplasmic reticulum] → 2-hydroxyestrone-1-S-glutathione [endoplasmic reticulum]. (reversible) (No10), no gene assigned.
- 0.000479837 prot_P78417 [peroxisome] + pmet_HMR_2070_REV [endoplasmic reticulum] → 2-hydroxyestrone-1-S-glutathione [endoplasmic reticulum]. (reversible) (No11), no gene assigned.
- 2.89352e-08 prot_O60760 [peroxisome] + pmet_HMR_2070_REV [endoplasmic reticulum] → 2-hydroxyestrone-1-S-glutathione [endoplasmic reticulum]. (reversible) (No12), no gene assigned.
- 2.89352e-08 prot_Q03013 [peroxisome] + pmet_HMR_2070_REV [endoplasmic reticulum] → 2-hydroxyestrone-1-S-glutathione [endoplasmic reticulum]. (reversible) (No13), no gene assigned.
- 2.89352e-08 prot_O15217 [peroxisome] + pmet_HMR_2070_REV [endoplasmic reticulum] → 2-hydroxyestrone-1-S-glutathione [endoplasmic reticulum]. (reversible) (No14), no gene assigned.
- 2.89352e-08 prot_Q16772 [peroxisome] + pmet_HMR_2070_REV [endoplasmic reticulum] → 2-hydroxyestrone-1-S-glutathione [endoplasmic reticulum]. (reversible) (No15), no gene assigned.
- 2.89352e-08 prot_Q7RTV2 [peroxisome] + pmet_HMR_2070_REV [endoplasmic reticulum] → 2-hydroxyestrone-1-S-glutathione [endoplasmic reticulum]. (reversible) (No16), no gene assigned.
- 2.89352e-08 prot_Q9Y2Q3 [peroxisome] + pmet_HMR_2070_REV [endoplasmic reticulum] → 2-hydroxyestrone-1-S-glutathione [endoplasmic reticulum]. (reversible) (No17), no gene assigned.
- 2.89352e-08 prot_P28161 [peroxisome] + pmet_HMR_2070_REV [endoplasmic reticulum] → 2-hydroxyestrone-1-S-glutathione [endoplasmic reticulum]. (reversible) (No18), no gene assigned.
- 2.89352e-08 prot_P08263 [peroxisome] + pmet_HMR_2070_REV [endoplasmic reticulum] → 2-hydroxyestrone-1-S-glutathione [endoplasmic reticulum]. (reversible) (No19), no gene assigned.
- 2.89352e-08 prot_P09210 [peroxisome] + pmet_HMR_2070_REV [endoplasmic reticulum] → 2-hydroxyestrone-1-S-glutathione [endoplasmic reticulum]. (reversible) (No20), no gene assigned.
- 2.89352e-08 prot_P10620 [peroxisome] + pmet_HMR_2072_REV [cytosol] → 2-hydroxyestrone-4-S-glutathione [cytosol]. (reversible) (No1), no gene assigned.
- 0.000479837 prot_Q9H4Y5 [peroxisome] + pmet_HMR_2072_REV [cytosol] → 2-hydroxyestrone-4-S-glutathione [cytosol]. (reversible) (No2), no gene assigned.
- 2.89352e-08 prot_P09211 [peroxisome] + pmet_HMR_2072_REV [cytosol] → 2-hydroxyestrone-4-S-glutathione [cytosol]. (reversible) (No3), no gene assigned.
- 2.89352e-08 prot_Q99735 [peroxisome] + pmet_HMR_2072_REV [cytosol] → 2-hydroxyestrone-4-S-glutathione [cytosol]. (reversible) (No4), no gene assigned.
- 2.89352e-08 prot_P0CG30 [peroxisome] + pmet_HMR_2072_REV [cytosol] → 2-hydroxyestrone-4-S-glutathione [cytosol]. (reversible) (No5), no gene assigned.
- 2.89352e-08 prot_O43708 [peroxisome] + pmet_HMR_2072_REV [cytosol] → 2-hydroxyestrone-4-S-glutathione [cytosol]. (reversible) (No6), no gene assigned.
- 2.89352e-08 prot_P09488 [peroxisome] + pmet_HMR_2072_REV [cytosol] → 2-hydroxyestrone-4-S-glutathione [cytosol]. (reversible) (No7), no gene assigned.
- 2.89352e-08 prot_P46439 [peroxisome] + pmet_HMR_2072_REV [cytosol] → 2-hydroxyestrone-4-S-glutathione [cytosol]. (reversible) (No8), no gene assigned.
- 2.89352e-08 prot_P21266 [peroxisome] + pmet_HMR_2072_REV [cytosol] → 2-hydroxyestrone-4-S-glutathione [cytosol]. (reversible) (No9), no gene assigned.
- 2.89352e-08 prot_O14880 [peroxisome] + pmet_HMR_2072_REV [cytosol] → 2-hydroxyestrone-4-S-glutathione [cytosol]. (reversible) (No10), no gene assigned.
- 0.000479837 prot_P78417 [peroxisome] + pmet_HMR_2072_REV [cytosol] → 2-hydroxyestrone-4-S-glutathione [cytosol]. (reversible) (No11), no gene assigned.
- 2.89352e-08 prot_O60760 [peroxisome] + pmet_HMR_2072_REV [cytosol] → 2-hydroxyestrone-4-S-glutathione [cytosol]. (reversible) (No12), no gene assigned.
- 2.89352e-08 prot_Q03013 [peroxisome] + pmet_HMR_2072_REV [cytosol] → 2-hydroxyestrone-4-S-glutathione [cytosol]. (reversible) (No13), no gene assigned.
- 2.89352e-08 prot_O15217 [peroxisome] + pmet_HMR_2072_REV [cytosol] → 2-hydroxyestrone-4-S-glutathione [cytosol]. (reversible) (No14), no gene assigned.
- 2.89352e-08 prot_Q16772 [peroxisome] + pmet_HMR_2072_REV [cytosol] → 2-hydroxyestrone-4-S-glutathione [cytosol]. (reversible) (No15), no gene assigned.
- 2.89352e-08 prot_Q7RTV2 [peroxisome] + pmet_HMR_2072_REV [cytosol] → 2-hydroxyestrone-4-S-glutathione [cytosol]. (reversible) (No16), no gene assigned.
- 2.89352e-08 prot_Q9Y2Q3 [peroxisome] + pmet_HMR_2072_REV [cytosol] → 2-hydroxyestrone-4-S-glutathione [cytosol]. (reversible) (No17), no gene assigned.
- 2.89352e-08 prot_P28161 [peroxisome] + pmet_HMR_2072_REV [cytosol] → 2-hydroxyestrone-4-S-glutathione [cytosol]. (reversible) (No18), no gene assigned.
- 2.89352e-08 prot_P08263 [peroxisome] + pmet_HMR_2072_REV [cytosol] → 2-hydroxyestrone-4-S-glutathione [cytosol]. (reversible) (No19), no gene assigned.
- 2.89352e-08 prot_P09210 [peroxisome] + pmet_HMR_2072_REV [cytosol] → 2-hydroxyestrone-4-S-glutathione [cytosol]. (reversible) (No20), no gene assigned.
- 2.89352e-08 prot_P10620 [peroxisome] + pmet_HMR_2073_REV [mitochondria] → 2-hydroxyestrone-4-S-glutathione [mitochondria]. (reversible) (No1), no gene assigned.
- 0.000479837 prot_Q9H4Y5 [peroxisome] + pmet_HMR_2073_REV [mitochondria] → 2-hydroxyestrone-4-S-glutathione [mitochondria]. (reversible) (No2), no gene assigned.
- 2.89352e-08 prot_P09211 [peroxisome] + pmet_HMR_2073_REV [mitochondria] → 2-hydroxyestrone-4-S-glutathione [mitochondria]. (reversible) (No3), no gene assigned.
- 2.89352e-08 prot_Q99735 [peroxisome] + pmet_HMR_2073_REV [mitochondria] → 2-hydroxyestrone-4-S-glutathione [mitochondria]. (reversible) (No4), no gene assigned.
- 2.89352e-08 prot_P0CG30 [peroxisome] + pmet_HMR_2073_REV [mitochondria] → 2-hydroxyestrone-4-S-glutathione [mitochondria]. (reversible) (No5), no gene assigned.
- 2.89352e-08 prot_O43708 [peroxisome] + pmet_HMR_2073_REV [mitochondria] → 2-hydroxyestrone-4-S-glutathione [mitochondria]. (reversible) (No6), no gene assigned.
- 2.89352e-08 prot_P09488 [peroxisome] + pmet_HMR_2073_REV [mitochondria] → 2-hydroxyestrone-4-S-glutathione [mitochondria]. (reversible) (No7), no gene assigned.
- 2.89352e-08 prot_P46439 [peroxisome] + pmet_HMR_2073_REV [mitochondria] → 2-hydroxyestrone-4-S-glutathione [mitochondria]. (reversible) (No8), no gene assigned.
- 2.89352e-08 prot_P21266 [peroxisome] + pmet_HMR_2073_REV [mitochondria] → 2-hydroxyestrone-4-S-glutathione [mitochondria]. (reversible) (No9), no gene assigned.
- 2.89352e-08 prot_O14880 [peroxisome] + pmet_HMR_2073_REV [mitochondria] → 2-hydroxyestrone-4-S-glutathione [mitochondria]. (reversible) (No10), no gene assigned.
- 0.000479837 prot_P78417 [peroxisome] + pmet_HMR_2073_REV [mitochondria] → 2-hydroxyestrone-4-S-glutathione [mitochondria]. (reversible) (No11), no gene assigned.
- 2.89352e-08 prot_O60760 [peroxisome] + pmet_HMR_2073_REV [mitochondria] → 2-hydroxyestrone-4-S-glutathione [mitochondria]. (reversible) (No12), no gene assigned.
- 2.89352e-08 prot_Q03013 [peroxisome] + pmet_HMR_2073_REV [mitochondria] → 2-hydroxyestrone-4-S-glutathione [mitochondria]. (reversible) (No13), no gene assigned.
- 2.89352e-08 prot_O15217 [peroxisome] + pmet_HMR_2073_REV [mitochondria] → 2-hydroxyestrone-4-S-glutathione [mitochondria]. (reversible) (No14), no gene assigned.
- 2.89352e-08 prot_Q16772 [peroxisome] + pmet_HMR_2073_REV [mitochondria] → 2-hydroxyestrone-4-S-glutathione [mitochondria]. (reversible) (No15), no gene assigned.
- 2.89352e-08 prot_Q7RTV2 [peroxisome] + pmet_HMR_2073_REV [mitochondria] → 2-hydroxyestrone-4-S-glutathione [mitochondria]. (reversible) (No16), no gene assigned.
- 2.89352e-08 prot_Q9Y2Q3 [peroxisome] + pmet_HMR_2073_REV [mitochondria] → 2-hydroxyestrone-4-S-glutathione [mitochondria]. (reversible) (No17), no gene assigned.
- 2.89352e-08 prot_P28161 [peroxisome] + pmet_HMR_2073_REV [mitochondria] → 2-hydroxyestrone-4-S-glutathione [mitochondria]. (reversible) (No18), no gene assigned.
- 2.89352e-08 prot_P08263 [peroxisome] + pmet_HMR_2073_REV [mitochondria] → 2-hydroxyestrone-4-S-glutathione [mitochondria]. (reversible) (No19), no gene assigned.
- 2.89352e-08 prot_P09210 [peroxisome] + pmet_HMR_2073_REV [mitochondria] → 2-hydroxyestrone-4-S-glutathione [mitochondria]. (reversible) (No20), no gene assigned.
- 2.89352e-08 prot_P10620 [peroxisome] + pmet_HMR_2074_REV [endoplasmic reticulum] → 2-hydroxyestrone-4-S-glutathione [endoplasmic reticulum]. (reversible) (No1), no gene assigned.
- 0.000479837 prot_Q9H4Y5 [peroxisome] + pmet_HMR_2074_REV [endoplasmic reticulum] → 2-hydroxyestrone-4-S-glutathione [endoplasmic reticulum]. (reversible) (No2), no gene assigned.
- 2.89352e-08 prot_P09211 [peroxisome] + pmet_HMR_2074_REV [endoplasmic reticulum] → 2-hydroxyestrone-4-S-glutathione [endoplasmic reticulum]. (reversible) (No3), no gene assigned.
- 2.89352e-08 prot_Q99735 [peroxisome] + pmet_HMR_2074_REV [endoplasmic reticulum] → 2-hydroxyestrone-4-S-glutathione [endoplasmic reticulum]. (reversible) (No4), no gene assigned.
- 2.89352e-08 prot_P0CG30 [peroxisome] + pmet_HMR_2074_REV [endoplasmic reticulum] → 2-hydroxyestrone-4-S-glutathione [endoplasmic reticulum]. (reversible) (No5), no gene assigned.
- 2.89352e-08 prot_O43708 [peroxisome] + pmet_HMR_2074_REV [endoplasmic reticulum] → 2-hydroxyestrone-4-S-glutathione [endoplasmic reticulum]. (reversible) (No6), no gene assigned.
- 2.89352e-08 prot_P09488 [peroxisome] + pmet_HMR_2074_REV [endoplasmic reticulum] → 2-hydroxyestrone-4-S-glutathione [endoplasmic reticulum]. (reversible) (No7), no gene assigned.
- 2.89352e-08 prot_P46439 [peroxisome] + pmet_HMR_2074_REV [endoplasmic reticulum] → 2-hydroxyestrone-4-S-glutathione [endoplasmic reticulum]. (reversible) (No8), no gene assigned.
- 2.89352e-08 prot_P21266 [peroxisome] + pmet_HMR_2074_REV [endoplasmic reticulum] → 2-hydroxyestrone-4-S-glutathione [endoplasmic reticulum]. (reversible) (No9), no gene assigned.
- 2.89352e-08 prot_O14880 [peroxisome] + pmet_HMR_2074_REV [endoplasmic reticulum] → 2-hydroxyestrone-4-S-glutathione [endoplasmic reticulum]. (reversible) (No10), no gene assigned.
- 0.000479837 prot_P78417 [peroxisome] + pmet_HMR_2074_REV [endoplasmic reticulum] → 2-hydroxyestrone-4-S-glutathione [endoplasmic reticulum]. (reversible) (No11), no gene assigned.
- 2.89352e-08 prot_O60760 [peroxisome] + pmet_HMR_2074_REV [endoplasmic reticulum] → 2-hydroxyestrone-4-S-glutathione [endoplasmic reticulum]. (reversible) (No12), no gene assigned.
- 2.89352e-08 prot_Q03013 [peroxisome] + pmet_HMR_2074_REV [endoplasmic reticulum] → 2-hydroxyestrone-4-S-glutathione [endoplasmic reticulum]. (reversible) (No13), no gene assigned.
- 2.89352e-08 prot_O15217 [peroxisome] + pmet_HMR_2074_REV [endoplasmic reticulum] → 2-hydroxyestrone-4-S-glutathione [endoplasmic reticulum]. (reversible) (No14), no gene assigned.
- 2.89352e-08 prot_Q16772 [peroxisome] + pmet_HMR_2074_REV [endoplasmic reticulum] → 2-hydroxyestrone-4-S-glutathione [endoplasmic reticulum]. (reversible) (No15), no gene assigned.
- 2.89352e-08 prot_Q7RTV2 [peroxisome] + pmet_HMR_2074_REV [endoplasmic reticulum] → 2-hydroxyestrone-4-S-glutathione [endoplasmic reticulum]. (reversible) (No16), no gene assigned.
- 2.89352e-08 prot_Q9Y2Q3 [peroxisome] + pmet_HMR_2074_REV [endoplasmic reticulum] → 2-hydroxyestrone-4-S-glutathione [endoplasmic reticulum]. (reversible) (No17), no gene assigned.
- 2.89352e-08 prot_P28161 [peroxisome] + pmet_HMR_2074_REV [endoplasmic reticulum] → 2-hydroxyestrone-4-S-glutathione [endoplasmic reticulum]. (reversible) (No18), no gene assigned.
- 2.89352e-08 prot_P08263 [peroxisome] + pmet_HMR_2074_REV [endoplasmic reticulum] → 2-hydroxyestrone-4-S-glutathione [endoplasmic reticulum]. (reversible) (No19), no gene assigned.
- 2.89352e-08 prot_P09210 [peroxisome] + pmet_HMR_2074_REV [endoplasmic reticulum] → 2-hydroxyestrone-4-S-glutathione [endoplasmic reticulum]. (reversible) (No20), no gene assigned.
- 8.68056e-07 prot_P05164 [peroxisome] + pmet_HMR_2076_REV [cytosol] → 4-hydroxyestrone [cytosol] + H2O2 [cytosol]. (reversible) (No1), no gene assigned.
- 8.02826e-06 prot_P07202 [peroxisome] + pmet_HMR_2076_REV [cytosol] → 4-hydroxyestrone [cytosol] + H2O2 [cytosol]. (reversible) (No2), no gene assigned.
- 7.03235e-07 prot_P30041 [peroxisome] + pmet_HMR_2076_REV [cytosol] → 4-hydroxyestrone [cytosol] + H2O2 [cytosol]. (reversible) (No3), no gene assigned.
- 2.04248e-05 prot_P22079 [peroxisome] + pmet_HMR_2076_REV [cytosol] → 4-hydroxyestrone [cytosol] + H2O2 [cytosol]. (reversible) (No4), no gene assigned.
- 2.04248e-05 prot_P11678 [peroxisome] + pmet_HMR_2076_REV [cytosol] → 4-hydroxyestrone [cytosol] + H2O2 [cytosol]. (reversible) (No5), no gene assigned.
- 8.68056e-07 prot_P05164 [peroxisome] + pmet_HMR_2077_REV [lysosome] → 4-hydroxyestrone [lysosome] + H2O2 [lysosome]. (reversible) (No1), no gene assigned.
- 8.02826e-06 prot_P07202 [peroxisome] + pmet_HMR_2077_REV [lysosome] → 4-hydroxyestrone [lysosome] + H2O2 [lysosome]. (reversible) (No2), no gene assigned.
- 7.03235e-07 prot_P30041 [peroxisome] + pmet_HMR_2077_REV [lysosome] → 4-hydroxyestrone [lysosome] + H2O2 [lysosome]. (reversible) (No3), no gene assigned.
- 2.04248e-05 prot_P22079 [peroxisome] + pmet_HMR_2077_REV [lysosome] → 4-hydroxyestrone [lysosome] + H2O2 [lysosome]. (reversible) (No4), no gene assigned.
- 2.04248e-05 prot_P11678 [peroxisome] + pmet_HMR_2077_REV [lysosome] → 4-hydroxyestrone [lysosome] + H2O2 [lysosome]. (reversible) (No5), no gene assigned.
- 8.68056e-07 prot_P05164 [peroxisome] + pmet_HMR_2078_REV [endoplasmic reticulum] → 4-hydroxyestrone [endoplasmic reticulum] + H2O2 [endoplasmic reticulum]. (reversible) (No1), no gene assigned.
- 8.02826e-06 prot_P07202 [peroxisome] + pmet_HMR_2078_REV [endoplasmic reticulum] → 4-hydroxyestrone [endoplasmic reticulum] + H2O2 [endoplasmic reticulum]. (reversible) (No2), no gene assigned.
- 7.03235e-07 prot_P30041 [peroxisome] + pmet_HMR_2078_REV [endoplasmic reticulum] → 4-hydroxyestrone [endoplasmic reticulum] + H2O2 [endoplasmic reticulum]. (reversible) (No3), no gene assigned.
- 2.04248e-05 prot_P22079 [peroxisome] + pmet_HMR_2078_REV [endoplasmic reticulum] → 4-hydroxyestrone [endoplasmic reticulum] + H2O2 [endoplasmic reticulum]. (reversible) (No4), no gene assigned.
- 2.04248e-05 prot_P11678 [peroxisome] + pmet_HMR_2078_REV [endoplasmic reticulum] → 4-hydroxyestrone [endoplasmic reticulum] + H2O2 [endoplasmic reticulum]. (reversible) (No5), no gene assigned.
- 2.89352e-08 prot_P10620 [peroxisome] + pmet_HMR_2083_REV [cytosol] → 4-hydroxyestrone-2-S-glutathione [cytosol]. (reversible) (No1), no gene assigned.
- 0.000479837 prot_Q9H4Y5 [peroxisome] + pmet_HMR_2083_REV [cytosol] → 4-hydroxyestrone-2-S-glutathione [cytosol]. (reversible) (No2), no gene assigned.
- 2.89352e-08 prot_P09211 [peroxisome] + pmet_HMR_2083_REV [cytosol] → 4-hydroxyestrone-2-S-glutathione [cytosol]. (reversible) (No3), no gene assigned.
- 2.89352e-08 prot_Q99735 [peroxisome] + pmet_HMR_2083_REV [cytosol] → 4-hydroxyestrone-2-S-glutathione [cytosol]. (reversible) (No4), no gene assigned.
- 2.89352e-08 prot_P0CG30 [peroxisome] + pmet_HMR_2083_REV [cytosol] → 4-hydroxyestrone-2-S-glutathione [cytosol]. (reversible) (No5), no gene assigned.
- 2.89352e-08 prot_O43708 [peroxisome] + pmet_HMR_2083_REV [cytosol] → 4-hydroxyestrone-2-S-glutathione [cytosol]. (reversible) (No6), no gene assigned.
- 2.89352e-08 prot_P09488 [peroxisome] + pmet_HMR_2083_REV [cytosol] → 4-hydroxyestrone-2-S-glutathione [cytosol]. (reversible) (No7), no gene assigned.
- 2.89352e-08 prot_P46439 [peroxisome] + pmet_HMR_2083_REV [cytosol] → 4-hydroxyestrone-2-S-glutathione [cytosol]. (reversible) (No8), no gene assigned.
- 2.89352e-08 prot_P21266 [peroxisome] + pmet_HMR_2083_REV [cytosol] → 4-hydroxyestrone-2-S-glutathione [cytosol]. (reversible) (No9), no gene assigned.
- 2.89352e-08 prot_O14880 [peroxisome] + pmet_HMR_2083_REV [cytosol] → 4-hydroxyestrone-2-S-glutathione [cytosol]. (reversible) (No10), no gene assigned.
- 0.000479837 prot_P78417 [peroxisome] + pmet_HMR_2083_REV [cytosol] → 4-hydroxyestrone-2-S-glutathione [cytosol]. (reversible) (No11), no gene assigned.
- 2.89352e-08 prot_O60760 [peroxisome] + pmet_HMR_2083_REV [cytosol] → 4-hydroxyestrone-2-S-glutathione [cytosol]. (reversible) (No12), no gene assigned.
- 2.89352e-08 prot_Q03013 [peroxisome] + pmet_HMR_2083_REV [cytosol] → 4-hydroxyestrone-2-S-glutathione [cytosol]. (reversible) (No13), no gene assigned.
- 2.89352e-08 prot_O15217 [peroxisome] + pmet_HMR_2083_REV [cytosol] → 4-hydroxyestrone-2-S-glutathione [cytosol]. (reversible) (No14), no gene assigned.
- 2.89352e-08 prot_Q16772 [peroxisome] + pmet_HMR_2083_REV [cytosol] → 4-hydroxyestrone-2-S-glutathione [cytosol]. (reversible) (No15), no gene assigned.
- 2.89352e-08 prot_Q7RTV2 [peroxisome] + pmet_HMR_2083_REV [cytosol] → 4-hydroxyestrone-2-S-glutathione [cytosol]. (reversible) (No16), no gene assigned.
- 2.89352e-08 prot_Q9Y2Q3 [peroxisome] + pmet_HMR_2083_REV [cytosol] → 4-hydroxyestrone-2-S-glutathione [cytosol]. (reversible) (No17), no gene assigned.
- 2.89352e-08 prot_P28161 [peroxisome] + pmet_HMR_2083_REV [cytosol] → 4-hydroxyestrone-2-S-glutathione [cytosol]. (reversible) (No18), no gene assigned.
- 2.89352e-08 prot_P08263 [peroxisome] + pmet_HMR_2083_REV [cytosol] → 4-hydroxyestrone-2-S-glutathione [cytosol]. (reversible) (No19), no gene assigned.
- 2.89352e-08 prot_P09210 [peroxisome] + pmet_HMR_2083_REV [cytosol] → 4-hydroxyestrone-2-S-glutathione [cytosol]. (reversible) (No20), no gene assigned.
- 2.89352e-08 prot_P10620 [peroxisome] + pmet_HMR_2084_REV [mitochondria] → 4-hydroxyestrone-2-S-glutathione [mitochondria]. (reversible) (No1), no gene assigned.
- 0.000479837 prot_Q9H4Y5 [peroxisome] + pmet_HMR_2084_REV [mitochondria] → 4-hydroxyestrone-2-S-glutathione [mitochondria]. (reversible) (No2), no gene assigned.
- 2.89352e-08 prot_P09211 [peroxisome] + pmet_HMR_2084_REV [mitochondria] → 4-hydroxyestrone-2-S-glutathione [mitochondria]. (reversible) (No3), no gene assigned.
- 2.89352e-08 prot_Q99735 [peroxisome] + pmet_HMR_2084_REV [mitochondria] → 4-hydroxyestrone-2-S-glutathione [mitochondria]. (reversible) (No4), no gene assigned.
- 2.89352e-08 prot_P0CG30 [peroxisome] + pmet_HMR_2084_REV [mitochondria] → 4-hydroxyestrone-2-S-glutathione [mitochondria]. (reversible) (No5), no gene assigned.
- 2.89352e-08 prot_O43708 [peroxisome] + pmet_HMR_2084_REV [mitochondria] → 4-hydroxyestrone-2-S-glutathione [mitochondria]. (reversible) (No6), no gene assigned.
- 2.89352e-08 prot_P09488 [peroxisome] + pmet_HMR_2084_REV [mitochondria] → 4-hydroxyestrone-2-S-glutathione [mitochondria]. (reversible) (No7), no gene assigned.
- 2.89352e-08 prot_P46439 [peroxisome] + pmet_HMR_2084_REV [mitochondria] → 4-hydroxyestrone-2-S-glutathione [mitochondria]. (reversible) (No8), no gene assigned.
- 2.89352e-08 prot_P21266 [peroxisome] + pmet_HMR_2084_REV [mitochondria] → 4-hydroxyestrone-2-S-glutathione [mitochondria]. (reversible) (No9), no gene assigned.
- 2.89352e-08 prot_O14880 [peroxisome] + pmet_HMR_2084_REV [mitochondria] → 4-hydroxyestrone-2-S-glutathione [mitochondria]. (reversible) (No10), no gene assigned.
- 0.000479837 prot_P78417 [peroxisome] + pmet_HMR_2084_REV [mitochondria] → 4-hydroxyestrone-2-S-glutathione [mitochondria]. (reversible) (No11), no gene assigned.
- 2.89352e-08 prot_O60760 [peroxisome] + pmet_HMR_2084_REV [mitochondria] → 4-hydroxyestrone-2-S-glutathione [mitochondria]. (reversible) (No12), no gene assigned.
- 2.89352e-08 prot_Q03013 [peroxisome] + pmet_HMR_2084_REV [mitochondria] → 4-hydroxyestrone-2-S-glutathione [mitochondria]. (reversible) (No13), no gene assigned.
- 2.89352e-08 prot_O15217 [peroxisome] + pmet_HMR_2084_REV [mitochondria] → 4-hydroxyestrone-2-S-glutathione [mitochondria]. (reversible) (No14), no gene assigned.
- 2.89352e-08 prot_Q16772 [peroxisome] + pmet_HMR_2084_REV [mitochondria] → 4-hydroxyestrone-2-S-glutathione [mitochondria]. (reversible) (No15), no gene assigned.
- 2.89352e-08 prot_Q7RTV2 [peroxisome] + pmet_HMR_2084_REV [mitochondria] → 4-hydroxyestrone-2-S-glutathione [mitochondria]. (reversible) (No16), no gene assigned.
- 2.89352e-08 prot_Q9Y2Q3 [peroxisome] + pmet_HMR_2084_REV [mitochondria] → 4-hydroxyestrone-2-S-glutathione [mitochondria]. (reversible) (No17), no gene assigned.
- 2.89352e-08 prot_P28161 [peroxisome] + pmet_HMR_2084_REV [mitochondria] → 4-hydroxyestrone-2-S-glutathione [mitochondria]. (reversible) (No18), no gene assigned.
- 2.89352e-08 prot_P08263 [peroxisome] + pmet_HMR_2084_REV [mitochondria] → 4-hydroxyestrone-2-S-glutathione [mitochondria]. (reversible) (No19), no gene assigned.
- 2.89352e-08 prot_P09210 [peroxisome] + pmet_HMR_2084_REV [mitochondria] → 4-hydroxyestrone-2-S-glutathione [mitochondria]. (reversible) (No20), no gene assigned.
- 2.89352e-08 prot_P10620 [peroxisome] + pmet_HMR_2085_REV [endoplasmic reticulum] → 4-hydroxyestrone-2-S-glutathione [endoplasmic reticulum]. (reversible) (No1), no gene assigned.
- 0.000479837 prot_Q9H4Y5 [peroxisome] + pmet_HMR_2085_REV [endoplasmic reticulum] → 4-hydroxyestrone-2-S-glutathione [endoplasmic reticulum]. (reversible) (No2), no gene assigned.
- 2.89352e-08 prot_P09211 [peroxisome] + pmet_HMR_2085_REV [endoplasmic reticulum] → 4-hydroxyestrone-2-S-glutathione [endoplasmic reticulum]. (reversible) (No3), no gene assigned.
- 2.89352e-08 prot_Q99735 [peroxisome] + pmet_HMR_2085_REV [endoplasmic reticulum] → 4-hydroxyestrone-2-S-glutathione [endoplasmic reticulum]. (reversible) (No4), no gene assigned.
- 2.89352e-08 prot_P0CG30 [peroxisome] + pmet_HMR_2085_REV [endoplasmic reticulum] → 4-hydroxyestrone-2-S-glutathione [endoplasmic reticulum]. (reversible) (No5), no gene assigned.
- 2.89352e-08 prot_O43708 [peroxisome] + pmet_HMR_2085_REV [endoplasmic reticulum] → 4-hydroxyestrone-2-S-glutathione [endoplasmic reticulum]. (reversible) (No6), no gene assigned.
- 2.89352e-08 prot_P09488 [peroxisome] + pmet_HMR_2085_REV [endoplasmic reticulum] → 4-hydroxyestrone-2-S-glutathione [endoplasmic reticulum]. (reversible) (No7), no gene assigned.
- 2.89352e-08 prot_P46439 [peroxisome] + pmet_HMR_2085_REV [endoplasmic reticulum] → 4-hydroxyestrone-2-S-glutathione [endoplasmic reticulum]. (reversible) (No8), no gene assigned.
- 2.89352e-08 prot_P21266 [peroxisome] + pmet_HMR_2085_REV [endoplasmic reticulum] → 4-hydroxyestrone-2-S-glutathione [endoplasmic reticulum]. (reversible) (No9), no gene assigned.
- 2.89352e-08 prot_O14880 [peroxisome] + pmet_HMR_2085_REV [endoplasmic reticulum] → 4-hydroxyestrone-2-S-glutathione [endoplasmic reticulum]. (reversible) (No10), no gene assigned.
- 0.000479837 prot_P78417 [peroxisome] + pmet_HMR_2085_REV [endoplasmic reticulum] → 4-hydroxyestrone-2-S-glutathione [endoplasmic reticulum]. (reversible) (No11), no gene assigned.
- 2.89352e-08 prot_O60760 [peroxisome] + pmet_HMR_2085_REV [endoplasmic reticulum] → 4-hydroxyestrone-2-S-glutathione [endoplasmic reticulum]. (reversible) (No12), no gene assigned.
- 2.89352e-08 prot_Q03013 [peroxisome] + pmet_HMR_2085_REV [endoplasmic reticulum] → 4-hydroxyestrone-2-S-glutathione [endoplasmic reticulum]. (reversible) (No13), no gene assigned.
- 2.89352e-08 prot_O15217 [peroxisome] + pmet_HMR_2085_REV [endoplasmic reticulum] → 4-hydroxyestrone-2-S-glutathione [endoplasmic reticulum]. (reversible) (No14), no gene assigned.
- 2.89352e-08 prot_Q16772 [peroxisome] + pmet_HMR_2085_REV [endoplasmic reticulum] → 4-hydroxyestrone-2-S-glutathione [endoplasmic reticulum]. (reversible) (No15), no gene assigned.
- 2.89352e-08 prot_Q7RTV2 [peroxisome] + pmet_HMR_2085_REV [endoplasmic reticulum] → 4-hydroxyestrone-2-S-glutathione [endoplasmic reticulum]. (reversible) (No16), no gene assigned.
- 2.89352e-08 prot_Q9Y2Q3 [peroxisome] + pmet_HMR_2085_REV [endoplasmic reticulum] → 4-hydroxyestrone-2-S-glutathione [endoplasmic reticulum]. (reversible) (No17), no gene assigned.
- 2.89352e-08 prot_P28161 [peroxisome] + pmet_HMR_2085_REV [endoplasmic reticulum] → 4-hydroxyestrone-2-S-glutathione [endoplasmic reticulum]. (reversible) (No18), no gene assigned.
- 2.89352e-08 prot_P08263 [peroxisome] + pmet_HMR_2085_REV [endoplasmic reticulum] → 4-hydroxyestrone-2-S-glutathione [endoplasmic reticulum]. (reversible) (No19), no gene assigned.
- 2.89352e-08 prot_P09210 [peroxisome] + pmet_HMR_2085_REV [endoplasmic reticulum] → 4-hydroxyestrone-2-S-glutathione [endoplasmic reticulum]. (reversible) (No20), no gene assigned.
- 8.68056e-07 prot_P05164 [peroxisome] + pmet_HMR_2088_REV [cytosol] → 17beta-estradiol-3,4-semiquinone [cytosol] + 2 H2O [cytosol]. (reversible) (No1), no gene assigned.
- 8.02826e-06 prot_P07202 [peroxisome] + pmet_HMR_2088_REV [cytosol] → 17beta-estradiol-3,4-semiquinone [cytosol] + 2 H2O [cytosol]. (reversible) (No2), no gene assigned.
- 7.03235e-07 prot_P30041 [peroxisome] + pmet_HMR_2088_REV [cytosol] → 17beta-estradiol-3,4-semiquinone [cytosol] + 2 H2O [cytosol]. (reversible) (No3), no gene assigned.
- 2.04248e-05 prot_P22079 [peroxisome] + pmet_HMR_2088_REV [cytosol] → 17beta-estradiol-3,4-semiquinone [cytosol] + 2 H2O [cytosol]. (reversible) (No4), no gene assigned.
- 2.04248e-05 prot_P11678 [peroxisome] + pmet_HMR_2088_REV [cytosol] → 17beta-estradiol-3,4-semiquinone [cytosol] + 2 H2O [cytosol]. (reversible) (No5), no gene assigned.
- 8.68056e-07 prot_P05164 [peroxisome] + pmet_HMR_2089_REV [lysosome] → 17beta-estradiol-3,4-semiquinone [lysosome] + 2 H2O [lysosome]. (reversible) (No1), no gene assigned.
- 8.02826e-06 prot_P07202 [peroxisome] + pmet_HMR_2089_REV [lysosome] → 17beta-estradiol-3,4-semiquinone [lysosome] + 2 H2O [lysosome]. (reversible) (No2), no gene assigned.
- 7.03235e-07 prot_P30041 [peroxisome] + pmet_HMR_2089_REV [lysosome] → 17beta-estradiol-3,4-semiquinone [lysosome] + 2 H2O [lysosome]. (reversible) (No3), no gene assigned.
- 2.04248e-05 prot_P22079 [peroxisome] + pmet_HMR_2089_REV [lysosome] → 17beta-estradiol-3,4-semiquinone [lysosome] + 2 H2O [lysosome]. (reversible) (No4), no gene assigned.
- 2.04248e-05 prot_P11678 [peroxisome] + pmet_HMR_2089_REV [lysosome] → 17beta-estradiol-3,4-semiquinone [lysosome] + 2 H2O [lysosome]. (reversible) (No5), no gene assigned.
- 2.89352e-08 prot_P10620 [peroxisome] + pmet_HMR_2095_REV [cytosol] → 17beta-estradiol-3,4-quinone [cytosol] + GSH [cytosol]. (reversible) (No1), no gene assigned.
- 0.000479837 prot_Q9H4Y5 [peroxisome] + pmet_HMR_2095_REV [cytosol] → 17beta-estradiol-3,4-quinone [cytosol] + GSH [cytosol]. (reversible) (No2), no gene assigned.
- 2.89352e-08 prot_P09211 [peroxisome] + pmet_HMR_2095_REV [cytosol] → 17beta-estradiol-3,4-quinone [cytosol] + GSH [cytosol]. (reversible) (No3), no gene assigned.
- 2.89352e-08 prot_Q99735 [peroxisome] + pmet_HMR_2095_REV [cytosol] → 17beta-estradiol-3,4-quinone [cytosol] + GSH [cytosol]. (reversible) (No4), no gene assigned.
- 2.89352e-08 prot_P0CG30 [peroxisome] + pmet_HMR_2095_REV [cytosol] → 17beta-estradiol-3,4-quinone [cytosol] + GSH [cytosol]. (reversible) (No5), no gene assigned.
- 2.89352e-08 prot_O43708 [peroxisome] + pmet_HMR_2095_REV [cytosol] → 17beta-estradiol-3,4-quinone [cytosol] + GSH [cytosol]. (reversible) (No6), no gene assigned.
- 2.89352e-08 prot_P09488 [peroxisome] + pmet_HMR_2095_REV [cytosol] → 17beta-estradiol-3,4-quinone [cytosol] + GSH [cytosol]. (reversible) (No7), no gene assigned.
- 2.89352e-08 prot_P46439 [peroxisome] + pmet_HMR_2095_REV [cytosol] → 17beta-estradiol-3,4-quinone [cytosol] + GSH [cytosol]. (reversible) (No8), no gene assigned.
- 2.89352e-08 prot_P21266 [peroxisome] + pmet_HMR_2095_REV [cytosol] → 17beta-estradiol-3,4-quinone [cytosol] + GSH [cytosol]. (reversible) (No9), no gene assigned.
- 2.89352e-08 prot_O14880 [peroxisome] + pmet_HMR_2095_REV [cytosol] → 17beta-estradiol-3,4-quinone [cytosol] + GSH [cytosol]. (reversible) (No10), no gene assigned.